Purine and Pyrimidine Biosynthesis in an organism or community that the file does not name
Subsystem of ModelinRefCondition_q8h2 (SystemsBioinformatics/cbmpy), a genome-scale metabolic model of an organism or community that the file does not name. It holds 17 reactions.
The model file names no subsystems; reactions are grouped by the subsystem or pathway that their identifiers have in BiGG, VMH, KEGG or MetaCyc, so a group may be only a fragment of its pathway.

1. CTP synthase (glutamine), EC 6.3.4.2
   ATP + H2O + L-Glutamine + UTP -> ADP + 2 H+ + Phosphate + L-Glutamate + CTP  (cytosol)

2. aspartate carbamoyltransferase, EC 2.1.3.2
   L-Aspartate + Carbamoyl phosphate -> H+ + Phosphate + N-Carbamoyl-L-aspartate  (cytosol)

3. dihydroorotase, EC 3.5.2.3
   H2O + (S)-Dihydroorotate <-> H+ + N-Carbamoyl-L-aspartate  (cytosol)

4. adenylosuccinate lyase, EC 4.3.2.2
   (S)-2-[5-Amino-1-(5-phospho-D-ribosyl)imidazole-4-carboxamido]succinate <-> 5-Amino-1-(5-Phospho-D-ribosyl)imidazole-4-carboxamide + Fumarate  (cytosol)

5. phosphoribosylaminoimidazolecarboxamide formyltransferase, EC 2.1.2.3
   5-Amino-1-(5-Phospho-D-ribosyl)imidazole-4-carboxamide + 10-Formyltetrahydrofolate <-> 5-Formamido-1-(5-phospho-D-ribosyl)imidazole-4-carboxamide + 5,6,7,8-Tetrahydrofolate  (cytosol)

6. IMP cyclohydrolase, EC 2.1.2.3, 3.5.4.10
   H2O + IMP <-> 5-Formamido-1-(5-phospho-D-ribosyl)imidazole-4-carboxamide  (cytosol)

7. phosphoribosylglycinamide formyltransferase, EC 2.1.2.2
   10-Formyltetrahydrofolate + N1-(5-Phospho-D-ribosyl)glycinamide <-> H+ + 5,6,7,8-Tetrahydrofolate + N2-Formyl-N1-(5-phospho-D-ribosyl)glycinamide  (cytosol)

8. phosphoribosylformylglycinamidine synthase, EC 6.3.5.3
   ATP + H2O + L-Glutamine + N2-Formyl-N1-(5-phospho-D-ribosyl)glycinamide -> ADP + H+ + Phosphate + L-Glutamate + 2-(Formamido)-N1-(5-phospho-D-ribosyl)acetamidine  (cytosol)

9. phosphoribosylaminoimidazole synthase, EC 6.3.3.1
   ATP + 2-(Formamido)-N1-(5-phospho-D-ribosyl)acetamidine -> ADP + 2 H+ + Phosphate + 5-amino-1-(5-phospho-D-ribosyl)imidazole  (cytosol)

10. adenylsuccinate lyase, EC 4.3.2.2
   N6-(1,2-Dicarboxyethyl)-AMP <-> AMP + Fumarate  (cytosol)

11. IMP dehydrogenase, EC 1.1.1.205
   NAD+ + H2O + IMP -> H+ + NADH + Xanthosine 5'-phosphate  (cytosol)

12. GMP synthase, EC 6.3.5.2
   ATP + Ammonium + Xanthosine 5'-phosphate -> 2 H+ + Diphosphate + AMP + GMP  (cytosol)

13. GMP synthase, EC 6.3.5.2
   ATP + H2O + L-Glutamine + Xanthosine 5'-phosphate -> 2 H+ + Diphosphate + L-Glutamate + AMP + GMP  (cytosol)

14. adenylosuccinate synthase, EC 6.3.4.4
   GTP + L-Aspartate + IMP -> 2 H+ + Phosphate + N6-(1,2-Dicarboxyethyl)-AMP + GDP  (cytosol)

15. orotidine-5'-phosphate decarboxylase, EC 4.1.1.23
   H+ + Orotidine 5'-phosphate -> CO2 + UMP  (cytosol)

16. orotate phosphoribosyltransferase, EC 2.4.2.10
   Diphosphate + Orotidine 5'-phosphate <-> 5-Phospho-alpha-D-ribose 1-diphosphate + Orotate  (cytosol)

17. glutamine phosphoribosyldiphosphate amidotransferase, EC 2.4.2.14
   H2O + L-Glutamine + 5-Phospho-alpha-D-ribose 1-diphosphate -> Diphosphate + L-Glutamate + 5-Phospho-beta-D-ribosylamine  (cytosol)